Glutamate metabolism in Escherichia coli (genome 562.29093)
Subsystem of BiGGr 562_29093, a genome-scale metabolic model of Escherichia coli (genome 562.29093). It holds 4 reactions and 6 genes.
The model file names no subsystems; reactions are grouped by the subsystem or pathway that their identifiers have in BiGG, VMH, KEGG or MetaCyc, so a group may be only a fragment of its pathway.

1. glutaminase (GLUNpp), EC 1.4.1.13, 1.4.7.1, 3.5.1.2
   L-glutamine + H2O → L-glutamate(1-) + ammonium  (periplasm)
   Genes: ALAOHMFO_02115
   Rhea 15889

2. Glutamate Decarboxylase (GLUDC), EC 4.1.1.15
   L-glutamate(1-) + hydron → gamma-aminobutyric acid + CO2  (cytosol)
   Genes: ALAOHMFO_02841 or ALAOHMFO_00291
   Rhea 17785

3. glutamate synthase (NADPH) (GLUSy), EC 1.4.1.13
   2-oxoglutarate(2-) + L-glutamine + hydron + NADPH(4-) → 2 L-glutamate(1-) + NADP(3-)  (cytosol)
   Genes: ALAOHMFO_02549 and ALAOHMFO_02548
   Rhea 15501

4. glutamine synthetase (GLNS), EC 6.3.1.2
   ATP(4-) + L-glutamate(1-) + ammonium → ADP(3-) + L-glutamine + hydron + phosphate  (cytosol)
   Genes: ALAOHMFO_03231
   Rhea 16169